Organism: Cronobacter sakazakii
Category: Metabolite Pathway / Metabolic
Propagated by homology from SMP0653543

Summary:
The metabolism of 1-Acyl-sn-glycero-3-phosphoethanolamine compounds represents a tightly coordinated sequence of biosynthetic and degradative processes that connect lipid metabolism with central carbon pathways such as glycolysis. The pathway typically begins with the formation of glycerol 3-phosphate, generated through the NADPH-dependent reduction of dihydroxyacetone phosphate (DHAP) by glycerol-3-phosphate dehydrogenase, linking the lipid pathway to glycolytic intermediates. This glycerol 3-phosphate then serves as a foundational scaffold for phospholipid biosynthesis. In the first acylation step, glycerol-3-phosphate acyltransferase transfers an acyl group from a corresponding acyl-CoA (such as lauroyl-, myristoyl-, or palmitoyl-CoA) to the sn-1 position, producing a lysophosphatidic acid (LysoPA) species. A second acyl chain, typically unsaturated, is added at the sn-2 position by 1-acylglycerol-3-phosphate O-acyltransferase, forming a fully acylated phosphatidic acid (PA). This PA is then activated by CDP-diglyceride synthetase using cytidine triphosphate (CTP) to yield CDP-diacylglycerol (CDP-DG), a key intermediate in the biosynthesis of phospholipids. Through the action of phosphatidylserine synthase, L-serine is incorporated to form phosphatidylserine (PS), which is subsequently decarboxylated by phosphatidylserine decarboxylase to produce phosphatidylethanolamine (PE). This PE can then undergo N-acylation of its ethanolamine headgroup, catalyzed by phospholipase A1, which transfers an additional acyl group (often saturated) from an acyl-CoA to form 1-Acyl-sn-glycero-3-phosphoethanolamine (N-acyl-PE). At this point, the N-acyl-PE molecule may function as a membrane-associated signaling or structural lipid. However, it can also be routed back into central metabolism. Glycerophosphoryl diester phosphodiesterase hydrolyzes the compound to yield 1-acyl-sn-glycerol 3-phosphate, ethanolamine, and a proton. The liberated ethanolamine is further catabolized by ethanolamine ammonia-lyase, which converts it into acetaldehyde and ammonia. Acetaldehyde is then oxidized by acetaldehyde dehydrogenase in the presence of NAD⁺ and Coenzyme A to form acetyl-CoA, a core metabolic intermediate that feeds directly into the TCA cycle or glycolysis via the acetyl-CoA.

Pathway: 2-Acyl-sn-glycero-3-phosphoglycerol (N-C18:1) metabolism (SMP0697824)